One subsystem of bin33.mdl (vicru93/Community-scale-metabolic-modelling-in-AD), a genome-scale metabolic model of an organism or community that the file does not name: 3 reactions and 6 genes.
The model file names no subsystems; reactions are grouped by the subsystem or pathway that their identifiers have in BiGG, VMH, KEGG or MetaCyc, so a group may be only a fragment of its pathway.

reaction | equation | compartment | EC | gene rule | PMID
UDP-N-acetylmuramate:L-alanine ligase (ADP-forming) | ATP + L-Alanine + UDP-MurNAc -> ADP + Phosphate + H+ + UDP-N-acetylmuramoyl-L-alanine | cytosol | 6.3.2.8 | bin33.fa_assembly.RAST.CDS.2203 and bin33.fa_assembly.RAST.CDS.2203_mRNA | -
UDP-N-acetylmuramoyl-L-alanine:D-glutamate ligase(ADP-forming) | ATP + D-Glutamate + UDP-N-acetylmuramoyl-L-alanine -> ADP + Phosphate + H+ + UDP-N-acetylmuramoyl-L-alanyl-D-glutamate | cytosol | 6.3.2.9 | bin33.fa_assembly.RAST.CDS.1658_mRNA and bin33.fa_assembly.RAST.CDS.1658 | -
glutamate racemase | L-Glutamate <-> D-Glutamate | cytosol | 5.1.1.3 | bin33.fa_assembly.RAST.CDS.598 and bin33.fa_assembly.RAST.CDS.598_mRNA | -

Genes: bin33.fa_assembly.RAST.CDS.2203, bin33.fa_assembly.RAST.CDS.2203_mRNA, bin33.fa_assembly.RAST.CDS.1658_mRNA, bin33.fa_assembly.RAST.CDS.1658, bin33.fa_assembly.RAST.CDS.598, bin33.fa_assembly.RAST.CDS.598_mRNA

Subsystem: D-Glutamine and D-glutamate metabolism